Glutathione metabolism in Homo sapiens
Subsystem of blankName (saracardoso/Metabolic_Models), a genome-scale metabolic model of Homo sapiens. It holds 17 reactions and 33 genes.

- formylglutathione + H+ + NADH <=> hydroxymethylglutathione + NAD+ in the cytosol. MAR03933 (EC 1.1.1.284), encoded by ADH5. PMID 18288723.
- formylglutathione + H2O => formate + GSH + H+ in the cytosol. MAR03937 (EC 3.1.2.12), encoded by ESD. PMID 18288723.
- 2 GSH + H2O2 => GSSG + 2 H2O in the cytosol. MAR04116 (EC 1.11.1.9, 1.11.1.15), encoded by GPX7 or PRDX1 or PRDX6 or PRDX5 or GPX8 or PRDX3 or GPX4 or PRDX2 or GPX2 or GPX6 or GPX3 or GPX5 or GPX1. PMID 12427732, 2229017, 25178, 28781, 4209402, 6882790, 7437054. Closed in the default model.
- GSSG + H+ + NADH => 2 GSH + NAD+ in the cytosol. MAR03868 (EC 1.8.1.7), encoded by GSR. PMID 10781871, 12821209, 237878, 31912, 4380255, 8981046, 9621574.
- GSH + H2O => cys-gly + glutamate in the cytosol. MAR04175 (EC 2.3.2.2, 3.4.11.4), encoded by GGT5 or GGT1 or GGTLC2 or GGT7 or GGT2P or GGT6 or GGTLC3. PMID 1968061, 3511062. Closed in the default model.
- cys-gly + H2O => cysteine + glycine in the cytosol. MAR04328 (EC 3.4.11.1, 3.4.11.2), encoded by LAP3 or NPEPPS or ANPEP. PMID 16189153, 9751082. Closed in the default model.
- ATP + cysteine + glutamate => ADP + gamma-glutamyl-cysteine + H+ + Pi in the cytosol. MAR04324 (EC 6.3.2.2), encoded by GCLC and GCLM. PMID 10218110, 10978506.
- ATP + gamma-glutamyl-cysteine + glycine => ADP + GSH + H+ + Pi in the cytosol. MAR04326 (EC 6.3.2.3), encoded by GSS. PMID 10978506, 11080313, 2888673.
- alanine [cytosol] + GSH [cytosol] => (5-L-glutamyl)-L-amino acid [extracellular] + cys-gly [extracellular]. MAR08769 (EC 2.3.2.2), encoded by GGT5 or GGT1 or GGTLC2 or GGT7 or GGT2P or GGTLC1 or GGT6.
- (5-L-glutamyl)-L-amino acid [extracellular] => 5-oxoproline [cytosol] + alanine [cytosol]. MAR08770 (EC 2.3.2.4), encoded by GGCT or GGACT.
- 5-oxoproline + ATP + 2 H2O => ADP + glutamate + H+ + Pi in the cytosol. MAR03889 (EC 3.5.2.9), encoded by OPLAH. PMID 10078874, 9516961.
- cys-gly + H2O => cysteine + glycine in the extracellular. MAR04329 (EC 3.4.11.1, 3.4.11.2), encoded by LAP3 or NPEPPS or ANPEP. PMID 16189153, 9751082. Closed in the default model.
- gamma-glutamyl-cysteine => 5-oxoproline + cysteine in the cytosol. MAR04708 (EC 2.3.2.4), encoded by GGCT or GGACT. PMID 6137189.
- 2 GSH + H2O2 => GSSG + 2 H2O in the extracellular. MAR04120 (EC 1.11.1.9, 1.11.1.15), encoded by GPX7 or PRDX1 or PRDX6 or PRDX5 or GPX8 or PRDX3 or GPX4 or PRDX2 or GPX2 or GPX6 or GPX3 or GPX5 or GPX1. PMID 12427732, 2229017, 25178, 28781, 4209402, 6882790, 7437054. Closed in the default model.
- GSH + H2O => cys-gly + glutamate in the extracellular. MAR04176 (EC 2.3.2.2, 3.4.11.4), encoded by GGT5 or GGT1 or GGTLC2 or GGT7 or GGT2P or GGT6 or GGTLC3. PMID 1968061, 3511062. Closed in the default model.
- GSSG + H+ + NADH => 2 GSH + NAD+ in the mitochondria. MAR03869 (EC 1.8.1.7), encoded by GSR. PMID 10781871, 12821209, 237878, 31912, 4380255, 8981046, 9621574.
- 2 GSH + H2O2 => GSSG + 2 H2O in the mitochondria. MAR04121 (EC 1.11.1.9, 1.11.1.15), encoded by GPX7 or PRDX1 or PRDX6 or PRDX5 or GPX8 or PRDX3 or GPX4 or PRDX2 or GPX2 or GPX6 or GPX3 or GPX5 or GPX1. PMID 12427732, 2229017, 25178, 28781, 4209402, 6882790, 7437054. Closed in the default model.